Published model iAC560: Valine, leucine and isoleucine degradation
Organism: Leishmania major strain Friedlin
3 reactions and 6 genes.
The model file names no subsystems; reactions are grouped by the subsystem or pathway that their identifiers have in BiGG, VMH, KEGG or MetaCyc, so a group may be only a fragment of its pathway.

reaction | equation | compartment | EC | gene rule | PMID
3-hydroxyisobutyryl-CoA hydrolase | H2O + S 3 Hydroxyisobutyryl CoA => 3 Hydroxy 2 methylpropanoate + CoA + 2 H | mitochondria | - | LmjF32.3670 [LmjF32_DOT_3670] or LmjF32.3660 [LmjF32_DOT_3660] or LmjF32.3650 [LmjF32_DOT_3650] | -
3-methyl-2-oxobutanoate dehydrogenase (2-methylpropanoyl-transferring). | 4 Methyl 2 oxopentanoate + H + Lipoamide => S 3 Methylbutanoyl dihydrolipoamide + CO2 | mitochondria | - | LmjF21.1430 [LmjF21_DOT_1430] | -
S-(3-Methylbutanoyl)-dihydrolipoamide | S 3 Methylbutanoyl dihydrolipoamide + CoA => Dihydrolipoamide + Isovaleryl CoA | mitochondria | - | LmjF25.0020 [LmjF25_DOT_0020] or LmjF05.0180 [LmjF05_DOT_0180] | -

Genes: LmjF25.0020, LmjF05.0180, LmjF32.3670, LmjF32.3660, LmjF32.3650, LmjF21.1430